consensus_com (YunliEricHsieh/IMIC): Transport (part 17 of 47)
Organism: an organism or community that the file does not name
9948 reactions and 4651 genes.
The model file names no subsystems; reactions are grouped by the subsystem or pathway that their identifiers have in BiGG, VMH, KEGG or MetaCyc, so a group may be only a fragment of its pathway.

3377. MNXR101490_c5
   H+ [extracellular space] + L-Methionine [extracellular space] => MNXM1 [cytosol_5] + MNXM738804 [cytosol_5]
   Genes: HLX47_RS04270 or HLX47_RS03575 or HLX47_RS04325

3378. MNXR101491_e5
   H+ [extracellular space] + MNXM738804 [cytosol_5] => L-Methionine [extracellular space] + MNXM1 [cytosol_5]
   Genes: HLX47_RS07470

3379. MNXR101489_e8
   L-Methionine [extracellular space] + H2O [cytosol_8] + MNXM3 [cytosol_8] => MNXM1 [cytosol_8] + MNXM9 [cytosol_8] + MNXM40333 [cytosol_8] + MNXM738804 [cytosol_8]
   Genes: HLX50_16305 or HLX50_17065 or (HLX50_10385 and HLX50_19685) or (HLX50_17065 and HLX50_19685) or (HLX50_10385 and HLX50_10380 and HLX50_19685) or (HLX50_10380 and HLX50_17065 and HLX50_19685)

3380. MNXR104030_c8_r
   MNXM1 [cytosol_8] + MNXM270 [cytosol_8] => H+ [extracellular space] + Riboflavin-e0 [extracellular space]

3381. MNXR104033_c5
   Riboflavin-e0 [extracellular space] => MNXM270 [cytosol_5]

3382. MNXR104033_c5_r
   MNXM270 [cytosol_5] => Riboflavin-e0 [extracellular space]

3383. MNXR104030_c8
   H+ [extracellular space] + Riboflavin-e0 [extracellular space] => MNXM1 [cytosol_8] + MNXM270 [cytosol_8]

3384. MNXR96334_c8_r
   MNXM1 [cytosol_8] + MNXM304 [cytosol_8] => H+ [extracellular space] + BIOT [extracellular space]

3385. MNXR96333_e8_r
   BIOT [extracellular space] => MNXM304 [cytosol_8]

3386. MNXR96333_e8
   MNXM304 [cytosol_8] => BIOT [extracellular space]

3387. MNXR134811_e12
   BIOT [extracellular space] + H2O [cytosol_12] + MNXM3 [cytosol_12] => MNXM1 [cytosol_12] + MNXM40333 [cytosol_12] + MNXM9 [cytosol_12] + MNXM304 [cytosol_12]
   Genes: HLV32_RS04895 and HLV32_RS04905 and HLV32_RS04900

3388. MNXR136581_c12
   MNXM1 [cytosol_12] + MNXM11 [cytosol_12] => H+ [extracellular space] + Diphosphate [extracellular space]
   Genes: HLV32_RS01350

3389. MNXR94822_e12_r
   MNXM1 [cytosol_12] + MNXM2074 [cytosol_12] => H+ [extracellular space] + MNXM2074 [extracellular space]

3390. MNXR94822_e14
   H+ [extracellular space] + MNXM2074 [extracellular space] => MNXM1 [cytosol_14] + MNXM2074 [cytosol_14]

3391. MNXR142948_c14
   MNXM1 [cytosol_14] + MNXM738432 [cytosol_14] => H+ [extracellular space] + Deoxycholate-e0 [extracellular space]
   Genes: HLV39_RS00710 or HLV39_RS02500 or HLV39_RS10805

3392. MNXR142948_c3_r
   H+ [extracellular space] + Deoxycholate-e0 [extracellular space] => MNXM1 [cytosol_3] + MNXM738432 [cytosol_3]
   Genes: HLX45_04245

3393. MNXR100703_e3_r
   MNXM1 [cytosol_3] + MNXM376 [cytosol_3] => H+ [extracellular space] + MNXM376 [extracellular space]

3394. MNXR100703_e12
   H+ [extracellular space] + MNXM376 [extracellular space] => MNXM1 [cytosol_12] + MNXM376 [cytosol_12]

3395. MNXR100703_e12_r
   MNXM1 [cytosol_12] + MNXM376 [cytosol_12] => H+ [extracellular space] + MNXM376 [extracellular space]

3396. MNXR100703_e11
   H+ [extracellular space] + MNXM376 [extracellular space] => MNXM1 [cytosol_11] + MNXM376 [cytosol_11]

3397. MNXR97037_e11
   2 MNXM1 [cytosol_11] + 0.5 MNXM735438 [cytosol_11] + MNXM12233 [cytosol_11] => 2 H+ [extracellular space] + H2O [cytosol_11] + MNXM12236 [cytosol_11]
   Genes: HRD57_12800 and HRD57_12810 and HRD57_12815 and HRD57_12805

3398. MNXR102098_e11
   MNXM1 [cytosol_11] + 2 MNXM27 [cytosol_11] + MNXM46 [cytosol_11] => 2 Sodium [extracellular space] + MNXM23 [cytosol_11] + MNXM13 [cytosol_11]
   Genes: HRD57_02975 and HRD57_02980

3399. MNXR96810_e11_r
   MNXM13 [cytosol_11] => CO2 [extracellular space]
   Genes: none (spontaneous)

3400. export_MNXM13_11
   MNXM13 [cytosol_11] => CO2 [extracellular space]

3401. MNXR145407_e11_r
   MNXM23 [cytosol_11] + MNXM1106813 [cytosol_11] => Lactose [extracellular space] + MNXM73 [cytosol_11]
   Genes: HRD57_04330

3402. MNXR188315_e12
   H+ [extracellular space] + Lactose [extracellular space] => MNXM1 [cytosol_12] + MNXM1104432 [cytosol_12]

3403. MNXR188318_e12
   H+ [extracellular space] + MNXM1104432 [cytosol_12] => Lactose [extracellular space] + MNXM1 [cytosol_12]
   Genes: HLV32_RS03780

3404. MNXR188313_e14
   Lactose [extracellular space] + H2O [cytosol_14] + MNXM3 [cytosol_14] => MNXM1 [cytosol_14] + MNXM9 [cytosol_14] + MNXM40333 [cytosol_14] + MNXM1104432 [cytosol_14]
   Genes: HLV39_RS06290 or HLV39_RS06295

3405. MNXR188318_e14
   H+ [extracellular space] + MNXM1104432 [cytosol_14] => Lactose [extracellular space] + MNXM1 [cytosol_14]
   Genes: HLV39_RS03565

3406. MNXR188313_e4
   Lactose [extracellular space] + H2O [cytosol_4] + MNXM3 [cytosol_4] => MNXM1 [cytosol_4] + MNXM9 [cytosol_4] + MNXM40333 [cytosol_4] + MNXM1104432 [cytosol_4]
   Genes: HLX46_RS09020 or (HLX46_RS09015 and HLX46_RS09020)

3407. MNXR188318_e4
   H+ [extracellular space] + MNXM1104432 [cytosol_4] => Lactose [extracellular space] + MNXM1 [cytosol_4]
   Genes: HLX46_RS07350

3408. MNXR145407_e11
   Lactose [extracellular space] + MNXM73 [cytosol_11] => MNXM23 [cytosol_11] + MNXM1106813 [cytosol_11]
   Genes: HRD57_04330

3409. MNXR188313_e11
   Lactose [extracellular space] + H2O [cytosol_11] + MNXM3 [cytosol_11] => MNXM1 [cytosol_11] + MNXM40333 [cytosol_11] + MNXM9 [cytosol_11] + MNXM1104432 [cytosol_11]
   Genes: HRD57_08485

3410. MNXR188318_e11
   H+ [extracellular space] + MNXM1104432 [cytosol_11] => Lactose [extracellular space] + MNXM1 [cytosol_11]
   Genes: HRD57_04125

3411. MNXR188315_e3
   H+ [extracellular space] + Lactose [extracellular space] => MNXM1 [cytosol_3] + MNXM1104432 [cytosol_3]

3412. MNXR188318_e3
   H+ [extracellular space] + MNXM1104432 [cytosol_3] => Lactose [extracellular space] + MNXM1 [cytosol_3]
   Genes: HLX45_11470

3413. MNXR190866_c3_r
   MNXM1 [cytosol_3] + MNXM1104207 [cytosol_3] => H+ [extracellular space] + Cytidine [extracellular space]
   Genes: HLX45_05125

3414. MNXR190866_e12
   H+ [extracellular space] + Cytidine [extracellular space] => MNXM1 [cytosol_12] + MNXM1104207 [cytosol_12]
   Genes: HLV32_RS11280

3415. MNXR145517_e12_r
   MNXM1 [cytosol_12] + MNXM1106057 [cytosol_12] => H+ [extracellular space] + MNXM1106057 [extracellular space]

3416. MNXR145517_e12
   H+ [extracellular space] + MNXM1106057 [extracellular space] => MNXM1 [cytosol_12] + MNXM1106057 [cytosol_12]

3417. MNXR96746_c12_r
   3 MNXM1 [cytosol_12] + MNXM1107753 [cytosol_12] => 3 H+ [extracellular space] + Citrate [extracellular space]
   Genes: HLV32_RS00090 or HLV32_RS07390 or HLV32_RS09855

3418. transport of citrate [extraorganism-cytosol](secondary symport)
   H+ [extracellular space] + Citrate [extracellular space] => MNXM1 [cytosol_8] + MNXM1107753 [cytosol_8]
   Genes: HLX50_04975 or HLX50_07335 or HLX50_16180

3419. MNXR96748_e12
   Citrate [extracellular space] + Sodium [extracellular space] => MNXM27 [cytosol_12] + MNXM1107753 [cytosol_12]
   Genes: HLV32_RS00090

3420. transport of citrate [extraorganism-cytosol](secondary symport)
   MNXM1 [cytosol_12] + MNXM1107753 [cytosol_12] => H+ [extracellular space] + Citrate [extracellular space]
   Genes: HLV32_RS00090 or HLV32_RS07390 or HLV32_RS09855

3421. MNXR96746_c12
   3 H+ [extracellular space] + Citrate [extracellular space] => 3 MNXM1 [cytosol_12] + MNXM1107753 [cytosol_12]
   Genes: HLV32_RS00090 or HLV32_RS07390 or HLV32_RS09855

3422. MNXR96106_c12_r
   MNXM1 [cytosol_12] + MNXM1108206 [cytosol_12] => H+ [extracellular space] + L-Aspartate [extracellular space]
   Genes: HLV32_RS12255

3423. MNXR96103_e8
   L-Aspartate [extracellular space] + H2O [cytosol_8] + MNXM3 [cytosol_8] => MNXM1 [cytosol_8] + MNXM9 [cytosol_8] + MNXM40333 [cytosol_8] + MNXM1108206 [cytosol_8]
   Genes: HLX50_16305 or (HLX50_16300 and HLX50_16305)

3424. MNXR96107_e8_r
   MNXM1108206 [cytosol_8] => L-Aspartate [extracellular space]
   Genes: HLX50_21555

3425. MNXR96107_e8
   L-Aspartate [extracellular space] => MNXM1108206 [cytosol_8]
   Genes: HLX50_21555

3426. MNXR96106_c8
   H+ [extracellular space] + L-Aspartate [extracellular space] => MNXM1 [cytosol_8] + MNXM1108206 [cytosol_8]
   Genes: HLX50_19340 or HLX50_21555

3427. MNXR96103_e12
   L-Aspartate [extracellular space] + H2O [cytosol_12] + MNXM3 [cytosol_12] => MNXM1 [cytosol_12] + MNXM40333 [cytosol_12] + MNXM9 [cytosol_12] + MNXM1108206 [cytosol_12]
   Genes: HLV32_RS01310 or HLV32_RS07300 or (HLV32_RS01305 and HLV32_RS01310)

3428. MNXR100300_c12_r
   MNXM1 [cytosol_12] + MNXM741173 [cytosol_12] => H+ [extracellular space] + L-Glutamate [extracellular space]
   Genes: HLV32_RS04845

3429. MNXR100299_e6
   L-Glutamate [extracellular space] + MNXM3 [cytosol_6] + H2O [cytosol_6] => MNXM1 [cytosol_6] + MNXM40333 [cytosol_6] + MNXM9 [cytosol_6] + MNXM741173 [cytosol_6]
   Genes: HLX48_RS02595 or HLX48_RS05260 or HLX48_RS06190 or HLX48_RS06195 or HLX48_RS14825 or (HLX48_RS05255 and HLX48_RS05260)

3430. MNXR100300_e6
   H+ [extracellular space] + L-Glutamate [extracellular space] => MNXM1 [cytosol_6] + MNXM741173 [cytosol_6]
   Genes: HLX48_RS03585

3431. MNXR100285_e6
   Sodium [extracellular space] + L-Glutamate [extracellular space] => MNXM27 [cytosol_6] + MNXM741173 [cytosol_6]
   Genes: HLX48_RS03585

3432. MNXR100299_e5
   L-Glutamate [extracellular space] + MNXM3 [cytosol_5] + H2O [cytosol_5] => MNXM1 [cytosol_5] + MNXM741173 [cytosol_5] + MNXM9 [cytosol_5] + MNXM40333 [cytosol_5]
   Genes: HLX47_RS04110 or (HLX47_RS08605 and HLX47_RS08600)

3433. MNXR100300_e5
   H+ [extracellular space] + L-Glutamate [extracellular space] => MNXM1 [cytosol_5] + MNXM741173 [cytosol_5]
   Genes: HLX47_RS04670 or HLX47_RS08550

3434. MNXR100285_e5
   Sodium [extracellular space] + L-Glutamate [extracellular space] => MNXM741173 [cytosol_5] + MNXM27 [cytosol_5]
   Genes: HLX47_RS04670 or HLX47_RS04440 or HLX47_RS08550

3435. MNXR100299_e8
   L-Glutamate [extracellular space] + H2O [cytosol_8] + MNXM3 [cytosol_8] => MNXM1 [cytosol_8] + MNXM9 [cytosol_8] + MNXM40333 [cytosol_8] + MNXM741173 [cytosol_8]
   Genes: HLX50_16305 or (HLX50_16300 and HLX50_16305)

3436. MNXR100300_e8
   H+ [extracellular space] + L-Glutamate [extracellular space] => MNXM1 [cytosol_8] + MNXM741173 [cytosol_8]
   Genes: HLX50_01955 and HLX50_21500 and HLX50_21505

3437. MNXR100285_e8
   Sodium [extracellular space] + L-Glutamate [extracellular space] => MNXM27 [cytosol_8] + MNXM741173 [cytosol_8]
   Genes: HLX50_01955 and HLX50_21500 and HLX50_21505

3438. MNXR100261_c8_r
   MNXM27 [cytosol_8] + MNXM37 [cytosol_8] => Sodium [extracellular space] + L-Glutamine [extracellular space]
   Genes: HLX50_02890 or HLX50_04960

3439. MNXR100261_c8
   Sodium [extracellular space] + L-Glutamine [extracellular space] => MNXM27 [cytosol_8] + MNXM37 [cytosol_8]
   Genes: HLX50_02890 or HLX50_04960

3440. MNXR188261_c8_r
   MNXM27 [cytosol_8] + MNXM1105941 [cytosol_8] => Myo-Inositol [extracellular space] + Sodium [extracellular space]
   Genes: HLX50_12750

3441. MNXR100846_e6
   Myo-Inositol [extracellular space] + MNXM3 [cytosol_6] + H2O [cytosol_6] => MNXM1 [cytosol_6] + MNXM40333 [cytosol_6] + MNXM9 [cytosol_6] + MNXM1105941 [cytosol_6]
   Genes: HLX48_RS00235

3442. MNXR188263_c6
   H+ [extracellular space] + Myo-Inositol [extracellular space] => MNXM1 [cytosol_6] + MNXM1105941 [cytosol_6]
   Genes: HLX48_RS14025

3443. MNXR188261_e5
   Myo-Inositol [extracellular space] + Sodium [extracellular space] => MNXM27 [cytosol_5] + MNXM1105941 [cytosol_5]
   Genes: HLX47_RS02145

3444. MNXR188263_e5
   H+ [extracellular space] + Myo-Inositol [extracellular space] => MNXM1 [cytosol_5] + MNXM1105941 [cytosol_5]
   Genes: HLX47_RS13250

3445. MNXR188269_e8
   Myo-Inositol [extracellular space] => MNXM1105941 [cytosol_8]

3446. MNXR188269_e8_r
   MNXM1105941 [cytosol_8] => Myo-Inositol [extracellular space]

3447. MNXR188263_e8
   H+ [extracellular space] + Myo-Inositol [extracellular space] => MNXM1 [cytosol_8] + MNXM1105941 [cytosol_8]
   Genes: HLX50_12750

3448. MNXR188261_c8
   Myo-Inositol [extracellular space] + Sodium [extracellular space] => MNXM27 [cytosol_8] + MNXM1105941 [cytosol_8]
   Genes: HLX50_12750

3449. MNXR101907_c8_r
   Potassium [extracellular space] + MNXM27 [cytosol_8] => Sodium [extracellular space] + MNXM95 [cytosol_8]
   Genes: HLX50_10025 or HLX50_10990 or HLX50_11235 or HLX50_18875 or HLX50_19980 or HLX50_21705

3450. MNXR100939_e8
   H+ [extracellular space] + MNXM95 [cytosol_8] => Potassium [extracellular space] + MNXM1 [cytosol_8]
   Genes: HLX50_08265 or HLX50_18875 or HLX50_21255 or HLX50_23010 or HLX50_24605 or (HLX50_19955 and HLX50_19960 and HLX50_19965 and HLX50_19970 and HLX50_19975 and HLX50_19980)

3451. TRANS-RXN-188.ce
   Sodium [c 13] + Potassium [extracellular space] => Potassium [c 13] + Sodium [extracellular space]
   Genes: HLV40_RS03290

3452. Potassium transport via uniport (facilitated diffusion)
   Potassium [c 13] => Potassium [extracellular space]
   Genes: HLV40_RS13875

3453. MNXR96498_e1
   H+ [extracellular space] + Potassium [extracellular space] + MNXM733186 [cytosol_1] => Cadmium [extracellular space] + MNXM1 [cytosol_1] + MNXM95 [cytosol_1]

3454. MNXR96496_c10
   Cadmium [extracellular space] + H2O [cytosol_10] + MNXM3 [cytosol_10] => MNXM1 [cytosol_10] + MNXM40333 [cytosol_10] + MNXM9 [cytosol_10] + MNXM733186 [cytosol_10]
   Genes: HLX51_08935 or HLX51_12740

3455. MNXR96498_e10
   H+ [extracellular space] + Potassium [extracellular space] + MNXM733186 [cytosol_10] => Cadmium [extracellular space] + MNXM1 [cytosol_10] + MNXM95 [cytosol_10]
   Genes: HLX51_02425 or HLX51_10305 or HLX51_13525

3456. MNXR96499_e7
   Cadmium [extracellular space] => MNXM733186 [cytosol_7]

3457. MNXR96498_e7
   H+ [extracellular space] + Potassium [extracellular space] + MNXM733186 [cytosol_7] => Cadmium [extracellular space] + MNXM1 [cytosol_7] + MNXM95 [cytosol_7]
   Genes: HLX49_RS12105

3458. MNXR96496_c7
   Cadmium [extracellular space] + H2O [cytosol_7] + MNXM3 [cytosol_7] => MNXM1 [cytosol_7] + MNXM9 [cytosol_7] + MNXM40333 [cytosol_7] + MNXM733186 [cytosol_7]
   Genes: HLX49_RS01740 or HLX49_RS01975 or HLX49_RS05935 or HLX49_RS15910 or HLX49_RS16955

3459. MNXR96497_c7
   H+ [extracellular space] + MNXM733186 [cytosol_7] => Cadmium [extracellular space] + MNXM1 [cytosol_7]
   Genes: HLX49_RS04480

3460. MNXR96499_e2
   Cadmium [extracellular space] => MNXM733186 [cytosol_2]

3461. MNXR96498_e2
   H+ [extracellular space] + Potassium [extracellular space] + MNXM733186 [cytosol_2] => Cadmium [extracellular space] + MNXM1 [cytosol_2] + MNXM95 [cytosol_2]
   Genes: HLX44_RS06465

3462. MNXR96496_c2
   Cadmium [extracellular space] + H2O [cytosol_2] + MNXM3 [cytosol_2] => MNXM1 [cytosol_2] + MNXM40333 [cytosol_2] + MNXM9 [cytosol_2] + MNXM733186 [cytosol_2]
   Genes: HLX44_RS02510 or HLX44_RS06045 or HLX44_RS05960 or HLX44_RS07920

3463. MNXR96497_c2
   H+ [extracellular space] + MNXM733186 [cytosol_2] => Cadmium [extracellular space] + MNXM1 [cytosol_2]
   Genes: HLX44_RS05345 or HLX44_RS13765

3464. MNXR96499_e9
   Cadmium [extracellular space] => MNXM733186 [cytosol_9]
   Genes: HLX52_00165

3465. MNXR96497_e9
   H+ [extracellular space] + MNXM733186 [cytosol_9] => Cadmium [extracellular space] + MNXM1 [cytosol_9]
   Genes: HLX52_00240

3466. MNXR96496_c9
   Cadmium [extracellular space] + H2O [cytosol_9] + MNXM3 [cytosol_9] => MNXM1 [cytosol_9] + MNXM9 [cytosol_9] + MNXM40333 [cytosol_9] + MNXM733186 [cytosol_9]

3467. MNXR96498_e9
   H+ [extracellular space] + Potassium [extracellular space] + MNXM733186 [cytosol_9] => Cadmium [extracellular space] + MNXM1 [cytosol_9] + MNXM95 [cytosol_9]

3468. MNXR96499_e6
   Cadmium [extracellular space] => MNXM733186 [cytosol_6]
   Genes: HLX48_RS02425

3469. MNXR96495_e6
   MNXM3 [cytosol_6] + H2O [cytosol_6] + MNXM733186 [cytosol_6] => Cadmium [extracellular space] + MNXM1 [cytosol_6] + MNXM40333 [cytosol_6] + MNXM9 [cytosol_6]
   Genes: HLX48_RS02775

3470. MNXR96496_c6
   Cadmium [extracellular space] + MNXM3 [cytosol_6] + H2O [cytosol_6] => MNXM1 [cytosol_6] + MNXM40333 [cytosol_6] + MNXM9 [cytosol_6] + MNXM733186 [cytosol_6]
   Genes: HLX48_RS02775 or HLX48_RS10870 or HLX48_RS13800

3471. MNXR96497_e6
   H+ [extracellular space] + MNXM733186 [cytosol_6] => Cadmium [extracellular space] + MNXM1 [cytosol_6]
   Genes: HLX48_RS10670 or HLX48_RS11160

3472. MNXR96499_e5
   Cadmium [extracellular space] => MNXM733186 [cytosol_5]

3473. MNXR96497_e5
   H+ [extracellular space] + MNXM733186 [cytosol_5] => Cadmium [extracellular space] + MNXM1 [cytosol_5]
   Genes: HLX47_RS09270

3474. MNXR96496_c5
   Cadmium [extracellular space] + MNXM3 [cytosol_5] + H2O [cytosol_5] => MNXM1 [cytosol_5] + MNXM9 [cytosol_5] + MNXM40333 [cytosol_5] + MNXM733186 [cytosol_5]
   Genes: HLX47_RS06115

3475. MNXR96498_e5
   H+ [extracellular space] + Potassium [extracellular space] + MNXM733186 [cytosol_5] => Cadmium [extracellular space] + MNXM1 [cytosol_5] + MNXM95 [cytosol_5]
   Genes: HLX47_RS12075

3476. MNXR96499_e8
   Cadmium [extracellular space] => MNXM733186 [cytosol_8]

3477. MNXR96497_e8
   H+ [extracellular space] + MNXM733186 [cytosol_8] => Cadmium [extracellular space] + MNXM1 [cytosol_8]
   Genes: HLX50_09520 or HLX50_11955

3478. MNXR96496_c8
   Cadmium [extracellular space] + H2O [cytosol_8] + MNXM3 [cytosol_8] => MNXM1 [cytosol_8] + MNXM9 [cytosol_8] + MNXM40333 [cytosol_8] + MNXM733186 [cytosol_8]
   Genes: HLX50_00170 or HLX50_07305

3479. MNXR96498_e8
   H+ [extracellular space] + Potassium [extracellular space] + MNXM733186 [cytosol_8] => Cadmium [extracellular space] + MNXM1 [cytosol_8] + MNXM95 [cytosol_8]
   Genes: HLX50_09520 or (HLX50_07475 and HLX50_09520) or (HLX50_07475 and HLX50_12110) or (HLX50_09520 and HLX50_14695 and HLX50_20730) or (HLX50_12110 and HLX50_14695 and HLX50_20730)

3480. MNXR96499_e12
   Cadmium [extracellular space] => MNXM733186 [cytosol_12]

3481. MNXR96495_e12
   H2O [cytosol_12] + MNXM3 [cytosol_12] + MNXM733186 [cytosol_12] => Cadmium [extracellular space] + MNXM1 [cytosol_12] + MNXM40333 [cytosol_12] + MNXM9 [cytosol_12]
   Genes: HLV32_RS05320 or HLV32_RS11505

3482. MNXR145214_c12_r
   MNXM1 [cytosol_12] + MNXM1107769 [cytosol_12] => H+ [extracellular space] + L-Histidine [extracellular space]
   Genes: HLV32_RS07090

3483. MNXR100644_e12
   L-Histidine [extracellular space] + H2O [cytosol_12] + MNXM3 [cytosol_12] => MNXM1 [cytosol_12] + MNXM40333 [cytosol_12] + MNXM9 [cytosol_12] + MNXM1107769 [cytosol_12]
   Genes: HLV32_RS01310 or HLV32_RS07300 or HLV32_RS08520

3484. MNXR100647_c12
   H+ [extracellular space] + MNXM1107769 [cytosol_12] => L-Histidine [extracellular space] + MNXM1 [cytosol_12]
   Genes: HLV32_RS07090

3485. MNXR145214_c12
   H+ [extracellular space] + L-Histidine [extracellular space] => MNXM1 [cytosol_12] + MNXM1107769 [cytosol_12]
   Genes: HLV32_RS07090

3486. MNXR105003_c12_r
   MNXM1 [cytosol_12] + MNXM76 [cytosol_12] => H+ [extracellular space] + L-Tyrosine [extracellular space]

3487. MNXR105003_c8
   H+ [extracellular space] + L-Tyrosine [extracellular space] => MNXM1 [cytosol_8] + MNXM76 [cytosol_8]

3488. MNXR174895_e12
   L-Tyrosine [extracellular space] + H2O [cytosol_12] + MNXM3 [cytosol_12] => MNXM1 [cytosol_12] + MNXM40333 [cytosol_12] + MNXM9 [cytosol_12] + MNXM76 [cytosol_12]
   Genes: HLV32_RS01310 or HLV32_RS07300

3489. MNXR146002_c12_r
   MNXM1 [cytosol_12] + MNXM741664 [cytosol_12] => H+ [extracellular space] + L-Phenylalanine [extracellular space]

3490. MNXR146002_c8
   H+ [extracellular space] + L-Phenylalanine [extracellular space] => MNXM1 [cytosol_8] + MNXM741664 [cytosol_8]

3491. MNXR123979_e12
   L-Phenylalanine [extracellular space] + H2O [cytosol_12] + MNXM3 [cytosol_12] => MNXM1 [cytosol_12] + MNXM40333 [cytosol_12] + MNXM9 [cytosol_12] + MNXM741664 [cytosol_12]
   Genes: HLV32_RS01310 or HLV32_RS07300

3492. MNXR104352_c12_r
   MNXM1 [cytosol_12] + MNXM737787 [cytosol_12] => H+ [extracellular space] + L-Serine [extracellular space]

3493. MNXR104352_c8
   H+ [extracellular space] + L-Serine [extracellular space] => MNXM1 [cytosol_8] + MNXM737787 [cytosol_8]

3494. MNXR104351_e12
   L-Serine [extracellular space] + H2O [cytosol_12] + MNXM3 [cytosol_12] => MNXM1 [cytosol_12] + MNXM40333 [cytosol_12] + MNXM9 [cytosol_12] + MNXM737787 [cytosol_12]
   Genes: HLV32_RS01310 or HLV32_RS07300

3495. MNXR151244_c12_r
   MNXM1 [cytosol_12] + MNXM1105732 [cytosol_12] => H+ [extracellular space] + L-Alanine [extracellular space]
   Genes: HLV32_RS12255

3496. MNXR95692_e8
   L-Alanine [extracellular space] + Sodium [extracellular space] => MNXM27 [cytosol_8] + MNXM1105732 [cytosol_8]
   Genes: HLX50_03825 or HLX50_04960

3497. MNXR104467_c8_r
   2 MNXM27 [cytosol_8] + MNXM58 [cytosol_8] => 2 Sodium [extracellular space] + Sulfate [extracellular space]
   Genes: HLX50_02800 or HLX50_04975 or HLX50_07435 or HLX50_10565 or HLX50_15330 or HLX50_19340 or HLX50_21555

3498. MNXR104466_e8
   H+ [extracellular space] + Sulfate [extracellular space] => MNXM1 [cytosol_8] + MNXM58 [cytosol_8]
   Genes: HLX50_19340

3499. MNXR104655_e8
   Sulfate [extracellular space] + H2O [cytosol_8] + MNXM3 [cytosol_8] => MNXM1 [cytosol_8] + MNXM9 [cytosol_8] + MNXM40333 [cytosol_8] + MNXM58 [cytosol_8]
   Genes: HLX50_07435 or HLX50_09945 or HLX50_15080 or HLX50_19845 or (HLX50_09560 and HLX50_09565)

3500. MNXR104467_c8
   2 Sodium [extracellular space] + Sulfate [extracellular space] => 2 MNXM27 [cytosol_8] + MNXM58 [cytosol_8]
   Genes: HLX50_02800 or HLX50_04975 or HLX50_07435 or HLX50_10565 or HLX50_15330 or HLX50_19340 or HLX50_21555

3501. MNXR104655_e12
   Sulfate [extracellular space] + H2O [cytosol_12] + MNXM3 [cytosol_12] => MNXM1 [cytosol_12] + MNXM40333 [cytosol_12] + MNXM9 [cytosol_12] + MNXM58 [cytosol_12]
   Genes: HLV32_RS01570 or HLV32_RS04710 or HLV32_RS09595 or HLV32_RS10470

3502. MNXR99713_c12_r
   2 MNXM1 [cytosol_12] + MNXM737340 [cytosol_12] => 2 H+ [extracellular space] + Fumarate [extracellular space]
   Genes: HLV32_RS02030 or HLV32_RS07390 or HLV32_RS08075

3503. MNXR99713_c6
   2 H+ [extracellular space] + Fumarate [extracellular space] => 2 MNXM1 [cytosol_6] + MNXM737340 [cytosol_6]
   Genes: HLX48_RS04690 or HLX48_RS07055 or HLX48_RS09700 or HLX48_RS12135 or HLX48_RS12780

3504. MNXR137660_c6
   methymenaquinol 7-e0 [extracellular space] + MNXM737340 [cytosol_6] => methylmenaquinone 7-e0 [extracellular space] + MNXM25 [cytosol_6]
   Genes: HLX48_RS02875 or HLX48_RS09075 or HLX48_RS09070 and HLX48_RS05945

3505. MNXR153631_e6_r
   MNXM737340 [cytosol_6] => Fumarate [extracellular space]
   Genes: HLX48_RS04690

3506. MNXR159608_e5
   Sodium [extracellular space] + Fumarate [extracellular space] => MNXM27 [cytosol_5] + MNXM737340 [cytosol_5]
   Genes: HLX47_RS11690

3507. MNXR137659_c5
   mql7-e0 [extracellular space] + MNXM737340 [cytosol_5] => Menaquinone 7-e0 [extracellular space] + MNXM25 [cytosol_5]
   Genes: HLX47_RS09860 or HLX47_RS09865

3508. MNXR137659_c4_r
   Menaquinone 7-e0 [extracellular space] + MNXM25 [cytosol_4] => mql7-e0 [extracellular space] + MNXM737340 [cytosol_4]
   Genes: HLX46_RS01115

3509. MNXR99714_c4
   H+ [extracellular space] + MNXM737340 [cytosol_4] => Fumarate [extracellular space] + MNXM1 [cytosol_4]
   Genes: HLX46_RS00860 or HLX46_RS09520 or HLX46_RS13555

3510. MNXR102059_e4
   2 MNXM1 [cytosol_4] + MNXM12233 [cytosol_4] + MNXM732398 [cytosol_4] => 2 H+ [extracellular space] + H2O [cytosol_4] + MNXM12236 [cytosol_4] + MNXM107 [cytosol_4]

3511. MNXR142367_c4_r
   3 H+ [extracellular space] + MNXM12236 [cytosol_4] + 2 MNXM731962 [cytosol_4] => MNXM1 [cytosol_4] + 2 MNXM731953 [cytosol_4] + MNXM89812 [cytosol_4]
   Genes: HLX46_RS03290 and HLX46_RS04515

3512. MNXR96796_c4
   2 Chloride [extracellular space] + MNXM1 [cytosol_4] => H+ [extracellular space] + 2 MNXM735978 [cytosol_4]
   Genes: HLX46_RS05010 or HLX46_RS09520 or HLX46_RS11690

3513. MNXR96797_e4_r
   MNXM735978 [cytosol_4] => Chloride [extracellular space]

3514. MNXR96797_e9
   Chloride [extracellular space] => MNXM735978 [cytosol_9]
   Genes: none (spontaneous)

3515. MNXR96796_e9
   H+ [extracellular space] + 2 MNXM735978 [cytosol_9] => 2 Chloride [extracellular space] + MNXM1 [cytosol_9]

3516. MNXR96797_e6
   Chloride [extracellular space] => MNXM735978 [cytosol_6]
   Genes: HLX48_RS02700

3517. MNXR96796_e6
   H+ [extracellular space] + 2 MNXM735978 [cytosol_6] => 2 Chloride [extracellular space] + MNXM1 [cytosol_6]
   Genes: HLX48_RS02700

3518. MNXR96797_e5
   Chloride [extracellular space] => MNXM735978 [cytosol_5]

3519. MNXR96797_e8
   Chloride [extracellular space] => MNXM735978 [cytosol_8]
   Genes: HLX50_20570

3520. MNXR96796_e8
   H+ [extracellular space] + 2 MNXM735978 [cytosol_8] => 2 Chloride [extracellular space] + MNXM1 [cytosol_8]
   Genes: HLX50_20570

3521. MNXR96797_e12
   Chloride [extracellular space] => MNXM735978 [cytosol_12]

3522. MNXR96796_e12
   H+ [extracellular space] + 2 MNXM735978 [cytosol_12] => 2 Chloride [extracellular space] + MNXM1 [cytosol_12]
   Genes: HLV32_RS01250

3523. MNXR100315_c12_r
   MNXM1 [cytosol_12] + MNXM289 [cytosol_12] => H+ [extracellular space] + Glycine betaine [extracellular space]
   Genes: HLV32_RS08580

3524. Glycine betaine transport via ABC system
   ATP [c 13] + H2O [c 13] + Glycine betaine [extracellular space] => H+ [c 13] + Glycine betaine [c 13] + ADP [c 13] + Phosphate [c 13]
   Genes: HLV40_RS06090

3525. Glycine betaine transport via proton antiport (periplasm)
   Glycine betaine [c 13] + H+ [extracellular space] => H+ [c 13] + Glycine betaine [extracellular space]
   Genes: HLV40_RS02650

3526. Glycine betaine transport via proton symport, reversible
   H+ [extracellular space] + Glycine betaine [extracellular space] => H+ [c 13] + Glycine betaine [c 13]
   Genes: HLV40_RS09835

3527. Betaine transport  sodium symport
   Sodium [extracellular space] + Glycine betaine [extracellular space] => Sodium [c 13] + Glycine betaine [c 13]
   Genes: HLV40_RS10215 and HLV40_RS10220 and HLV40_RS10225 and HLV40_RS10230

3528. MNXR100314_e1
   Glycine betaine [extracellular space] + H2O [cytosol_1] + MNXM3 [cytosol_1] => MNXM1 [cytosol_1] + MNXM40333 [cytosol_1] + MNXM9 [cytosol_1] + MNXM289 [cytosol_1]
   Genes: HLX43_01155

3529. MNXR124046_e1
   H+ [extracellular space] + MNXM289 [cytosol_1] => Glycine betaine [extracellular space] + MNXM1 [cytosol_1]
   Genes: HLX43_04300 or HLX43_04385

3530. MNXR100315_e1
   H+ [extracellular space] + Glycine betaine [extracellular space] => MNXM1 [cytosol_1] + MNXM289 [cytosol_1]

3531. MNXR100314_e10
   Glycine betaine [extracellular space] + H2O [cytosol_10] + MNXM3 [cytosol_10] => MNXM1 [cytosol_10] + MNXM40333 [cytosol_10] + MNXM9 [cytosol_10] + MNXM289 [cytosol_10]
   Genes: HLX51_12100 or HLX51_12735 or (HLX51_12725 and HLX51_12730 and HLX51_12735) or (HLX51_08630 and HLX51_08635 and HLX51_08640 and HLX51_08645)

3532. MNXR124046_e10
   H+ [extracellular space] + MNXM289 [cytosol_10] => Glycine betaine [extracellular space] + MNXM1 [cytosol_10]
   Genes: HLX51_04325

3533. MNXR100315_e10
   H+ [extracellular space] + Glycine betaine [extracellular space] => MNXM1 [cytosol_10] + MNXM289 [cytosol_10]
   Genes: HLX51_02355

3534. MNXR157848_e10
   Sodium [extracellular space] + Glycine betaine [extracellular space] => MNXM27 [cytosol_10] + MNXM289 [cytosol_10]
   Genes: HLX51_07415 or HLX51_10225

3535. MNXR100314_e7
   Glycine betaine [extracellular space] + H2O [cytosol_7] + MNXM3 [cytosol_7] => MNXM1 [cytosol_7] + MNXM9 [cytosol_7] + MNXM40333 [cytosol_7] + MNXM289 [cytosol_7]
   Genes: HLX49_RS03145 or HLX49_RS07325 or HLX49_RS08225 or HLX49_RS12545 or (HLX49_RS03145 and HLX49_RS08230) or (HLX49_RS11145 and HLX49_RS11140 and HLX49_RS11130 and HLX49_RS11135)

3536. MNXR124046_e7
   H+ [extracellular space] + MNXM289 [cytosol_7] => Glycine betaine [extracellular space] + MNXM1 [cytosol_7]

3537. MNXR100315_e7
   H+ [extracellular space] + Glycine betaine [extracellular space] => MNXM1 [cytosol_7] + MNXM289 [cytosol_7]
   Genes: HLX49_RS02770 or HLX49_RS07020 or HLX49_RS14285

3538. MNXR157848_e7
   Sodium [extracellular space] + Glycine betaine [extracellular space] => MNXM27 [cytosol_7] + MNXM289 [cytosol_7]
   Genes: HLX49_RS07020

3539. MNXR100314_e2
   Glycine betaine [extracellular space] + H2O [cytosol_2] + MNXM3 [cytosol_2] => MNXM1 [cytosol_2] + MNXM40333 [cytosol_2] + MNXM9 [cytosol_2] + MNXM289 [cytosol_2]
   Genes: HLX44_RS11280 or HLX44_RS11675 or HLX44_RS16375 or (HLX44_RS04465 and HLX44_RS04470 and HLX44_RS04475) or (HLX44_RS05800 and HLX44_RS05795 and HLX44_RS05790 and HLX44_RS11750)

3540. MNXR124046_e2
   H+ [extracellular space] + MNXM289 [cytosol_2] => Glycine betaine [extracellular space] + MNXM1 [cytosol_2]
   Genes: HLX44_RS14755

3541. MNXR100315_e2
   H+ [extracellular space] + Glycine betaine [extracellular space] => MNXM1 [cytosol_2] + MNXM289 [cytosol_2]
   Genes: HLX44_RS08645

3542. MNXR100314_e9
   Glycine betaine [extracellular space] + H2O [cytosol_9] + MNXM3 [cytosol_9] => MNXM1 [cytosol_9] + MNXM9 [cytosol_9] + MNXM40333 [cytosol_9] + MNXM289 [cytosol_9]
   Genes: HLX52_09925

3543. MNXR124046_e9
   H+ [extracellular space] + MNXM289 [cytosol_9] => Glycine betaine [extracellular space] + MNXM1 [cytosol_9]
   Genes: HLX52_12560

3544. MNXR100315_e9
   H+ [extracellular space] + Glycine betaine [extracellular space] => MNXM1 [cytosol_9] + MNXM289 [cytosol_9]

3545. MNXR157848_e9
   Sodium [extracellular space] + Glycine betaine [extracellular space] => MNXM27 [cytosol_9] + MNXM289 [cytosol_9]

3546. MNXR100314_e6
   Glycine betaine [extracellular space] + MNXM3 [cytosol_6] + H2O [cytosol_6] => MNXM1 [cytosol_6] + MNXM40333 [cytosol_6] + MNXM9 [cytosol_6] + MNXM289 [cytosol_6]
   Genes: HLX48_RS10540 or (HLX48_RS08115 and HLX48_RS08110) or (HLX48_RS08115 and HLX48_RS08110 and HLX48_RS08120)

3547. MNXR124046_e6
   H+ [extracellular space] + MNXM289 [cytosol_6] => Glycine betaine [extracellular space] + MNXM1 [cytosol_6]
   Genes: HLX48_RS08925

3548. MNXR100315_e6
   H+ [extracellular space] + Glycine betaine [extracellular space] => MNXM1 [cytosol_6] + MNXM289 [cytosol_6]
   Genes: HLX48_RS03370 or HLX48_RS13465

3549. MNXR157848_e6
   Sodium [extracellular space] + Glycine betaine [extracellular space] => MNXM27 [cytosol_6] + MNXM289 [cytosol_6]
   Genes: HLX48_RS00960 or HLX48_RS05670 or HLX48_RS12620

3550. MNXR100314_e5
   Glycine betaine [extracellular space] + MNXM3 [cytosol_5] + H2O [cytosol_5] => MNXM1 [cytosol_5] + MNXM9 [cytosol_5] + MNXM40333 [cytosol_5] + MNXM289 [cytosol_5]
   Genes: HLX47_RS00650 or HLX47_RS12055 or (HLX47_RS05000 and HLX47_RS07510) or (HLX47_RS06905 and HLX47_RS06900)

3551. MNXR124046_e5
   H+ [extracellular space] + MNXM289 [cytosol_5] => Glycine betaine [extracellular space] + MNXM1 [cytosol_5]
   Genes: HLX47_RS07465

3552. MNXR100315_e5
   H+ [extracellular space] + Glycine betaine [extracellular space] => MNXM1 [cytosol_5] + MNXM289 [cytosol_5]
   Genes: HLX47_RS03720 or HLX47_RS01900 or HLX47_RS06170

3553. MNXR157848_e5
   Sodium [extracellular space] + Glycine betaine [extracellular space] => MNXM27 [cytosol_5] + MNXM289 [cytosol_5]
   Genes: HLX47_RS06170

3554. MNXR100314_e8
   Glycine betaine [extracellular space] + H2O [cytosol_8] + MNXM3 [cytosol_8] => MNXM1 [cytosol_8] + MNXM9 [cytosol_8] + MNXM40333 [cytosol_8] + MNXM289 [cytosol_8]
   Genes: HLX50_15400 or HLX50_21335 or (HLX50_21330 and HLX50_21335)

3555. MNXR124046_e8
   H+ [extracellular space] + MNXM289 [cytosol_8] => Glycine betaine [extracellular space] + MNXM1 [cytosol_8]
   Genes: HLX50_11485

3556. MNXR100315_e8
   H+ [extracellular space] + Glycine betaine [extracellular space] => MNXM1 [cytosol_8] + MNXM289 [cytosol_8]
   Genes: HLX50_09765 or HLX50_10990

3557. MNXR157848_e8
   Sodium [extracellular space] + Glycine betaine [extracellular space] => MNXM27 [cytosol_8] + MNXM289 [cytosol_8]
   Genes: HLX50_02960

3558. MNXR100314_e12
   Glycine betaine [extracellular space] + H2O [cytosol_12] + MNXM3 [cytosol_12] => MNXM1 [cytosol_12] + MNXM40333 [cytosol_12] + MNXM9 [cytosol_12] + MNXM289 [cytosol_12]
   Genes: HLV32_RS06760 or HLV32_RS10995 or (HLV32_RS07580 and HLV32_RS07355) or (HLV32_RS09595 and HLV32_RS11455) or (HLV32_RS11000 and HLV32_RS10995) or (HLV32_RS06410 and HLV32_RS06405 and HLV32_RS06400 and HLV32_RS06395)

3559. MNXR100368_c12_r
   MNXM1 [cytosol_12] + MNXM29 [cytosol_12] => H+ [extracellular space] + Glycine [extracellular space]
   Genes: HLV32_RS08580

3560. MNXR100351_e8
   Sodium [extracellular space] + Glycine [extracellular space] => MNXM27 [cytosol_8] + MNXM29 [cytosol_8]
   Genes: HLX50_03825 or HLX50_04960

3561. MNXR100368_c8
   H+ [extracellular space] + Glycine [extracellular space] => MNXM1 [cytosol_8] + MNXM29 [cytosol_8]
   Genes: HLX50_02960 or HLX50_04960 or HLX50_10990

3562. MNXR100367_e12
   Glycine [extracellular space] + H2O [cytosol_12] + MNXM3 [cytosol_12] => MNXM1 [cytosol_12] + MNXM40333 [cytosol_12] + MNXM9 [cytosol_12] + MNXM29 [cytosol_12]
   Genes: HLV32_RS01310 or HLV32_RS07300

3563. MNXR102224_c12_r
   MNXM1 [cytosol_12] + MNXM741175 [cytosol_12] => H+ [extracellular space] + Ornithine [extracellular space]
   Genes: HLV32_RS11605

3564. MNXR102222_e12
   Ornithine [extracellular space] + H2O [cytosol_12] + MNXM3 [cytosol_12] => MNXM1 [cytosol_12] + MNXM40333 [cytosol_12] + MNXM9 [cytosol_12] + MNXM741175 [cytosol_12]
   Genes: HLV32_RS08520

3565. MNXR103092_c12_r
   MNXM1 [cytosol_12] + MNXM1094052 [cytosol_12] => H+ [extracellular space] + Propionate (n-C3:0) [extracellular space]
   Genes: HLV32_RS07090

3566. MNXR103092_e8
   H+ [extracellular space] + Propionate (n-C3:0) [extracellular space] => MNXM1 [cytosol_8] + MNXM1094052 [cytosol_8]
   Genes: HLX50_11110

3567. MNXR103093_e8
   Propionate (n-C3:0) [extracellular space] + Sodium [extracellular space] => MNXM27 [cytosol_8] + MNXM1094052 [cytosol_8]
   Genes: HLX50_11110

3568. MNXR103092_c12
   H+ [extracellular space] + Propionate (n-C3:0) [extracellular space] => MNXM1 [cytosol_12] + MNXM1094052 [cytosol_12]
   Genes: HLV32_RS07090

3569. MNXR103093_c12_r
   MNXM1094052 [cytosol_12] + MNXM27 [cytosol_12] => Propionate (n-C3:0) [extracellular space] + Sodium [extracellular space]
   Genes: HLV32_RS07090

3570. MNXR103093_c12
   Propionate (n-C3:0) [extracellular space] + Sodium [extracellular space] => MNXM1094052 [cytosol_12] + MNXM27 [cytosol_12]
   Genes: HLV32_RS07090

3571. export_MNXM1094052_12
   MNXM1094052 [cytosol_12] => Propionate (n-C3:0) [extracellular space]

3572. MNXR103092_e14
   H+ [extracellular space] + Propionate (n-C3:0) [extracellular space] => MNXM1 [cytosol_14] + MNXM1094052 [cytosol_14]
   Genes: HLV39_RS05230

3573. rxn90055_c14
   4 Sodium [extracellular space] + MNXM1 [cytosol_14] + MNXM9 [cytosol_14] + MNXM40333 [cytosol_14] => H2O [cytosol_14] + MNXM3 [cytosol_14] + 4 MNXM27 [cytosol_14]
   Genes: HLV39_RS02435 and HLV39_RS02445 or HLV39_RS10685 and HLV39_RS10650

3574. MNXR101802_e14
   H2O [cytosol_14] + MNXM3 [cytosol_14] + MNXM27 [cytosol_14] => Sodium [extracellular space] + MNXM1 [cytosol_14] + MNXM9 [cytosol_14] + MNXM40333 [cytosol_14]
   Genes: HLV39_RS11375

3575. rxn90057_c14
   4 MNXM1 [cytosol_14] + 2 MNXM169 [cytosol_14] => 2 H+ [extracellular space] + 2 MNXM178 [cytosol_14] + MNXM1108018 [cytosol_14]
   Genes: HLV39_RS04235 or HLV39_RS09980 or HLV39_RS10095 or HLV39_RS11610 and HLV39_RS06570 and HLV39_RS08905 and HLV39_RS08245 or HLV39_RS13165 and HLV39_RS08885

3576. MNXR100495_e14_r
   MNXM1108018 [cytosol_14] => Hydrogen [extracellular space]
   Genes: none (spontaneous)

3577. MNXR100495_c4_r
   Hydrogen [extracellular space] => MNXM1108018 [cytosol_4]

3578. MNXR100495_c4
   MNXM1108018 [cytosol_4] => Hydrogen [extracellular space]

3579. MNXR100495_e11
   Hydrogen [extracellular space] => MNXM1108018 [cytosol_11]
   Genes: HRD57_11690 (can also be spontaneous)

3580. MNXR100495_e11_r
   MNXM1108018 [cytosol_11] => Hydrogen [extracellular space]
   Genes: HRD57_11690 (can also be spontaneous)

3581. MNXR100495_c3_r
   Hydrogen [extracellular space] => MNXM1108018 [cytosol_3]
   Genes: HLX45_15315

3582. rxn90057_c3_r
   2 H+ [extracellular space] + MNXM1108018 [cytosol_3] + 2 MNXM178 [cytosol_3] => 4 MNXM1 [cytosol_3] + 2 MNXM169 [cytosol_3]
   Genes: HLX45_00040 and HLX45_01555 or HLX45_04390 or HLX45_09090 and HLX45_09095

3583. MNXR188992_c3_r
   MNXM1 [cytosol_3] + MNXM1103104 [cytosol_3] => H+ [extracellular space] + Uridine [extracellular space]
   Genes: HLX45_00700

3584. MNXR188992_c4
   H+ [extracellular space] + Uridine [extracellular space] => MNXM1 [cytosol_4] + MNXM1103104 [cytosol_4]
   Genes: HLX46_RS11690

3585. MNXR188992_c4_r
   MNXM1 [cytosol_4] + MNXM1103104 [cytosol_4] => H+ [extracellular space] + Uridine [extracellular space]
   Genes: HLX46_RS11690

3586. MNXR188994_c4
   Uridine [extracellular space] + Sodium [extracellular space] => MNXM27 [cytosol_4] + MNXM1103104 [cytosol_4]
   Genes: HLX46_RS11690

3587. MNXR188994_c4_r
   MNXM27 [cytosol_4] + MNXM1103104 [cytosol_4] => Uridine [extracellular space] + Sodium [extracellular space]
   Genes: HLX46_RS11690

3588. MNXR188992_c3
   H+ [extracellular space] + Uridine [extracellular space] => MNXM1 [cytosol_3] + MNXM1103104 [cytosol_3]
   Genes: HLX45_00700

3589. MNXR188994_c3_r
   MNXM1103104 [cytosol_3] + MNXM27 [cytosol_3] => Uridine [extracellular space] + Sodium [extracellular space]
   Genes: HLX45_00700

3590. MNXR188994_c3
   Uridine [extracellular space] + Sodium [extracellular space] => MNXM1103104 [cytosol_3] + MNXM27 [cytosol_3]
   Genes: HLX45_00700

3591. MNXR101803_e3
   H+ [extracellular space] + MNXM27 [cytosol_3] => Sodium [extracellular space] + MNXM1 [cytosol_3]
   Genes: HLX45_00505 or HLX45_05440 or HLX45_05445 or HLX45_05450 or HLX45_05455 or HLX45_05460 or HLX45_05465 or HLX45_05470 or HLX45_05920 or (HLX45_06115 and HLX45_06105 and HLX45_06110)